A KEGG organism pathway
Organism: Colwellia sp. MT41 (Prokaryotes > Bacteria > other Gammaproteobacteria > Colwellia)
The steps and any description are KEGG's general ones. This genome's genes are matched to them by orthology.

Reaction sequence 1:
1) Sulfate <=> Adenylyl sulfate. ATP + Sulfate <=> Diphosphate + Adenylyl sulfate (R00529, EC 2.7.7.4). Catalysed by sulfate adenylyltransferase subunit 1: CMT41_10435; sulfate adenylyltransferase subunit 2: CMT41_10440.
2) Adenylyl sulfate => 3'-Phosphoadenylyl sulfate. ATP + Adenylyl sulfate <=> ADP + 3'-Phosphoadenylyl sulfate (R00509, EC 2.7.1.25). Catalysed by adenylylsulfate kinase: CMT41_10425.
3) 3'-Phosphoadenylyl sulfate => Sulfite. Thioredoxin + 3'-Phosphoadenylyl sulfate <=> Thioredoxin disulfide + Sulfite + Adenosine 3',5'-bisphosphate (R02021, EC 1.8.4.8). Catalysed by phosphoadenosine phosphosulfate reductase: CMT41_16915.
4) Sulfite <=> Hydrogen sulfide. Hydrogen sulfide + 3 NADP+ + 3 H2O <=> Sulfite + 3 NADPH + 3 H+ (R00858, EC 1.8.1.2). Catalysed by sulfite reductase (NADPH) flavoprotein alpha-component: CMT41_16905; sulfite reductase (NADPH) hemoprotein beta-component: CMT41_16910.

Reaction sequence 2:
1) L-Serine => O-Acetyl-L-serine. L-Serine + Acetyl-CoA <=> O-Acetyl-L-serine + CoA (R00586, EC 2.3.1.30). Catalysed by serine O-acetyltransferase: CMT41_02230, CMT41_04505.
2) O-Acetyl-L-serine + Hydrogen sulfide => L-Cysteine. O-Acetyl-L-serine + Hydrogen sulfide <=> L-Cysteine + Acetate (R00897, EC 2.5.1.47). Catalysed by cysteine synthase: CMT41_03030, CMT41_09995.

Further reactions:
3-(Methylthio)propanoyl-CoA => 3-(Methylthio)acryloyl-CoA. 3-(Methylthio)propanoyl-CoA + Acceptor <=> 3-(Methylthio)acryloyl-CoA + Reduced acceptor (R11130, EC 1.3.99.41). Catalysed by 3-(methylsulfanyl)propanoyl-CoA dehydrogenase: CMT41_04710, CMT41_09940, CMT41_15630.
3'-Phosphoadenylyl sulfate => Adenylyl sulfate. 3'-Phosphoadenylyl sulfate + H2O <=> Adenylyl sulfate + Orthophosphate (R00508, EC 3.1.3.7). Catalysed by 3'(2'), 5'-bisphosphate nucleotidase: CMT41_01805.
O-Succinyl-L-homoserine + Hydrogen sulfide => Succinate + L-Homocysteine. O-Succinyl-L-homoserine + Hydrogen sulfide <=> L-Homocysteine + Succinate (R01288, EC 2.5.1.48). Catalysed by cystathionine gamma-synthase: CMT41_01930.
Thiosulfate => Sulfite. Thiosulfate + Cyanide ion <=> Sulfite + Thiocyanate (R01931, EC 2.8.1.1). Catalysed by thiosulfate sulfurtransferase: CMT41_00495.
L-Homoserine => O-Succinyl-L-homoserine. Succinyl-CoA + L-Homoserine <=> CoA + O-Succinyl-L-homoserine (R01777, EC 2.3.1.46). Catalysed by homoserine O-succinyltransferase/O-acetyltransferase: CMT41_04375.

Name of this pathway: Sulfur metabolism - Colwellia sp. MT41
KEGG pathway com00920
Class: Metabolism > Energy metabolism

Sulfur is an essential element for life and the metabolism of organic sulfur compounds plays an important role in the global sulfur cycle. Sulfur occurs in various oxidation states ranging from +6 in sulfate to -2 in sulfide (H2S). Sulfate reduction can occur in both an energy consuming assimilatory pathway and an energy producing dissimilatory pathway. The assimilatory pathway, which is found in a wide range of organisms, produces reduced sulfur compounds for the biosynthesis of S-containing amino acids and does not lead to direct excretion of sulfide. In the dissimilatory pathway, which is restricted to obligatory anaerobic bacterial and archaeal lineages, sulfate (or sulfur) is the terminal electron acceptor of the respiratory chain producing large quantities of inorganic sulfide. Both pathways start from the activation of sulfate by reaction with ATP to form adenylyl sulfate (APS). In the assimilatory pathway APS is converted to 3'-phosphoadenylyl sulfate (PAPS) and then reduced to sulfite, and sulfite is further reduced to sulfide by the assimilatory sulfite reductase. In the dissimilatory pathway APS is directly reduced to sulfite, and sulfite is further reduced to sulfide by the dissimilatory sulfite reductase. The capacity for oxidation of sulfur is quite widespread among bacteria and archaea, comprising phototrophs and chemolithoautotrophs. The SOX (sulfur-oxidation) system is a well-known sulfur oxidation pathway and is found in both photosynthetic and non-photosynthetic sulfur-oxidizing bacteria. Green sulfur bacteria and purple sulfur bacteria carry out anoxygenic photosynthesis with reduced sulfur compounds such as sulfide and elemental sulfur, as well as thiosulfate (in some species with the SOX system), as the electron donor for photoautotrophic growth. In some chemolithoautotrophic sulfur oxidizers (such as Thiobacillus denitrificans), it has been suggested that dissimilatory sulfur reduction enzymes operate in the reverse direction, forming a sulfur oxidation pathway from sulfite to APS and then to sulfate.

Modules complete in this genome:
Cysteine biosynthesis, serine => cysteine (M00021)
Assimilatory sulfate reduction, sulfate => H2S (M00176)
